YL58 (AGStecher/OMM12-Resource): palmitoleate biosynthesis II (plants and bacteria)
Organism: Blautia producta
6 reactions and 3 genes.

reaction | equation | compartment | EC | gene rule | PMID
rxn06556_c0: Dodecanoyl-[acyl-carrier-protein] hydrolase | H2O + Dodecanoyl-ACP -> H+ + ACP + ddca | cytosol | 3.1.2.21 | QQQ94117_1 or QQQ95143_1 or QQQ95558_1 | -
rxn08433_c0: fatty-acyl-ACP hydrolase | H2O + Decanoyl-ACP -> H+ + ACP + Decanoate | cytosol | 3.1.2.14 | - | -
rxn08434_c0: fatty-acyl-ACP hydrolase | H2O + Myristoyl-ACP -> H+ + ACP + Myristic acid | cytosol | 3.1.2.14 | - | -
rxn08438_c0: fatty-acyl-ACP hydrolase | H2O + Octanoyl-ACP -> H+ + ACP + octanoate | cytosol | 3.1.2.14 | - | -
rxn09456_c0: fatty-acyl-ACP hydrolase | H2O + Octadecanoyl-ACP -> H+ + ACP + ocdca | cytosol | 3.1.2.14 | - | -
rxn34724_c0: RXN-9548 | H2O + Stearoyl-[acyl-carrier protein] -> H+ + ACP + ocdca | cytosol | 3.1.2.14 | - | -